Nucleotide Salvage Pathway in Coprococcus comes ATCC 27758
Subsystem of EMBL GEMs Coprococcus comes ATCC 27758, a genome-scale metabolic model of Coprococcus comes ATCC 27758. It holds 56 reactions and 32 genes.
The model file names no subsystems; reactions are grouped by the subsystem or pathway that their identifiers have in BiGG, VMH, KEGG or MetaCyc, so a group may be only a fragment of its pathway.

1. Adenylate kinase, EC 2.7.4.3
   AMP + ATP <=> 2 ADP  (cytosol)
   Genes: NQ556_RS10410 [WP_008374839_1]

2. Adenylate cyclase, EC 4.6.1.1
   ATP => CAMP + Diphosphate  (cytosol)
   Genes: WP_008368743.1

3. 3',5'-cyclic-nucleotide phosphodiesterase, EC 3.1.4.53
   CAMP + H2O => AMP + H+  (cytosol)
   Genes: NQ556_RS15460 [WP_008371712_1]

4. Ap4A synthetase, EC 2.7.7
   2 ATP + H+ => P1,P4-Bis(5'-adenosyl) tetraphosphate + Diphosphate  (cytosol)
   Genes: lysS [WP_044998751_1]

5. Ap4A hydrolase, EC 3.6.1.41
   P1,P4-Bis(5'-adenosyl) tetraphosphate + H2O => 2 ADP + 2 H+  (cytosol)

6. ATP amine hydrolysis (spontaneous), EC 3.5.4.18
   ATP + H+ + H2O => ITP + Ammonium  (cytosol)
   Genes: none (spontaneous)

7. Nucleoside-triphosphatase (ITP), EC 3.6.1.5
   H2O + ITP => H+ + IDP + Phosphate  (cytosol)
   Genes: rsgA [WP_008372146_1]

8. Nucleoside triphosphate pyrophosphorylase (itp), EC 3.6.1.8
   H2O + ITP => H+ + IMP + Diphosphate  (cytosol)
   Genes: rdgB [WP_008372691_1]

9. Cytosine deaminase, EC 3.5.4.1
   Cytosine + H+ + H2O => Ammonium + Uracil  (cytosol)

10. Pyrimidine-nucleoside phosphorylase (uracil), EC 2.4.2.3
   Phosphate + Uridine <=> Alpha-D-Ribose 1-phosphate + Uracil  (cytosol)
   Genes: NQ556_RS14180 [WP_022219926_1]

11. Purine-nucleoside phosphorylase (Adenosine), EC 2.4.2.1
   Adenosine + Phosphate <=> Adenine + Alpha-D-Ribose 1-phosphate  (cytosol)

12. Adenine deaminase, EC 3.5.4.2
   Adenine + H+ + H2O => Hypoxanthine + Ammonium  (cytosol)
   Genes: NQ556_RS11240 [WP_008374474_1]

13. Hypoxanthine dehydrogenase, EC 1.17.1.4
   H2O + Hypoxanthine + NAD+ => H+ + NADH + Xanthine  (cytosol)
   Genes: NQ556_RS09575 [WP_008375171_1]

14. Xanthine dehydrogenase, EC 1.17.1.4
   H2O + NAD+ + Xanthine => H+ + NADH + Urate  (cytosol)
   Genes: NQ556_RS09575 [WP_008375171_1]

15. Hypoxanthine phosphoribosyltransferase (Hypoxanthine), EC 2.4.2.8
   Hypoxanthine + 5-Phospho-alpha-D-ribose 1-diphosphate => IMP + Diphosphate  (cytosol)
   Genes: hpt [WP_044998745_1]

16. Adenine phosphoribosyltransferase, EC 2.4.2.8
   Adenine + 5-Phospho-alpha-D-ribose 1-diphosphate => AMP + Diphosphate  (cytosol)
   Genes: NQ556_RS05350 [WP_008369651_1]

17. Uracil phosphoribosyltransferase, EC 2.4.2.9
   5-Phospho-alpha-D-ribose 1-diphosphate + Uracil => Diphosphate + UMP  (cytosol)
   Genes: upp [WP_022220333_1]

18. UMP kinase, EC 2.7.4.4
   ATP + UMP <=> ADP + UDP  (cytosol)
   Genes: pyrH [WP_008372366_1]

19. Cytidine kinase (GTP), EC 2.7.1.48
   Cytidine + GTP => CMP + GDP + H+  (cytosol)
   Genes: NQ556_RS10265 [WP_008374896_1]

20. Cytidylate kinase (dCMP), EC 2.7.4.25
   ATP + DCMP <=> ADP + DCDP  (cytosol)

21. Nucleoside-diphosphate kinase (ATP:dCDP), EC 2.7.4.6
   ATP + DCDP <=> ADP + DCTP  (cytosol)

22. Deoxyadenylate kinase, EC 2.7.4.3
   ATP + DAMP <=> ADP + DADP  (cytosol)
   Genes: WP_044998629.1

23. Deoxyguanylate kinase (dGMP:ATP), EC 2.7.4.8
   ATP + DGMP <=> ADP + DGDP  (cytosol)
   Genes: WP_008375134.1

24. Diguanylate cyclase
   2 GTP => 2 Diphosphate + Cyclic diguanosine monophosphate  (cytosol)
   Genes: NQ556_RS02165 [WP_003693048_1] or NQ556_RS14925 [WP_008368841_1] or NQ556_RS15010 [WP_008368880_1] or WP_008369956.1 or NQ556_RS15460 [WP_008371712_1] or NQ556_RS00530 [WP_008374138_1] or WP_081445206.1 or NQ556_RS16165 [WP_081445244_1]

25. GTP amine hydrolysis (spontaneous)
   GTP + H+ + H2O => Ammonium + XTP  (cytosol)
   Genes: none (spontaneous)

26. Nucleoside triphosphate pyrophosphorylase (xtp), EC 3.6.1.66
   H2O + XTP => H+ + Diphosphate + Xanthosine 5'-phosphate  (cytosol)
   Genes: rdgB [WP_008372691_1]

27. Guanylate cyclase, EC 4.6.1.2
   GTP => 3',5'-Cyclic GMP + Diphosphate  (cytosol)
   Genes: WP_008368743.1

28. 3',5'-cyclic-nucleotide phosphodiesterase, EC 3.1.4.35
   3',5'-Cyclic GMP + H2O => GMP + H+  (cytosol)
   Genes: NQ556_RS15460 [WP_008371712_1]

29. Guanylate kinase (GMP:ATP), EC 2.7.4.8
   ATP + GMP <=> ADP + GDP  (cytosol)
   Genes: WP_008375134.1

30. Inosine hydrolase, EC 3.2.2.8
   H2O + Inosine => Hypoxanthine + D-Ribose  (cytosol)
   Genes: NQ556_RS05170 [WP_008369733_1]

31. Linear diguanylate phosphodiesterase
   H2O + 5-Phosphoguanylyl(3->5)guanosine => 2 GMP + H+  (cytosol)

32. Nucleoside-diphosphate kinase (ATP:GDP), EC 2.7.4.6
   ATP + GDP <=> ADP + GTP  (cytosol)

33. Nucleoside-diphosphate kinase (ATP:UDP), EC 2.7.4.6
   ATP + UDP <=> ADP + UTP  (cytosol)

34. Ribonucleoside triphosphate reductase  UTP, EC 1.17.4.2
   Reduced thioredoxin + UTP => DUTP + H2O + Oxidized thioredoxin  (cytosol)
   Genes: nrdD [WP_008374382_1]

35. DUTP diphosphatase, EC 3.6.1.23
   DUTP + H2O => DUMP + H+ + Diphosphate  (cytosol)
   Genes: NQ556_RS10460 [WP_008374818_1] or dut [WP_044998672_1]

36. Thymidylate synthase, EC 2.1.1.45
   DUMP + 5,10-Methylenetetrahydrofolate => 7,8-Dihydrofolate + DTMP  (cytosol)
   Genes: thyA [WP_008369620_1] or NQ556_RS09890 [WP_008375044_1]

37. DTMP kinase, EC 2.7.4.9
   ATP + DTMP <=> ADP + DTDP  (cytosol)

38. Nucleoside-diphosphate kinase (ATP:dTDP), EC 2.7.4.6
   ATP + DTDP <=> ADP + DTTP  (cytosol)

39. Uridylate kinase (dUMP), EC 2.7.4.9
   ATP + DUMP <=> ADP + DUDP  (cytosol)
   Genes: pyrH [WP_008372366_1]

40. Nicotinate-nucleotide adenylyltransferase, EC 2.7.7.18
   ATP + H+ + Nicotinate D-ribonucleotide <=> Deamino-NAD+ + Diphosphate  (cytosol)

41. 5'-nucleotidase (dGMP), EC 3.1.3.89
   DGMP + H2O => Deoxyguanosine + Phosphate  (cytosol)

42. Purine-nucleoside phosphorylase (Deoxyguanosine), EC 2.4.2.4
   Deoxyguanosine + Phosphate <=> 2-Deoxy-D-ribose 1-phosphate + Guanine  (cytosol)

43. Guanine phosphoribosyltransferase, EC 2.4.2.8
   Guanine + 5-Phospho-alpha-D-ribose 1-diphosphate => GMP + Diphosphate  (cytosol)
   Genes: NQ556_RS05350 [WP_008369651_1] or hpt [WP_044998745_1]

44. Nucleoside-triphosphatase (GTP), EC 3.6.5.6
   GTP + H2O => GDP + H+ + Phosphate  (cytosol)
   Genes: rsgA [WP_008372146_1]

45. Nucleoside-triphosphatase (CTP), EC 3.6.1.5
   CTP + H2O => CDP + H+ + Phosphate  (cytosol)
   Genes: rsgA [WP_008372146_1]

46. Ribonucleoside-diphosphate reductase (CDP), EC 1.17.4.1
   CDP + Reduced thioredoxin => DCDP + H2O + Oxidized thioredoxin  (cytosol)
   Genes: trxA [WP_008373101_1]

47. Nucleoside triphosphate pyrophosphorylase (gtp), EC 3.6.1.8
   GTP + H2O => GMP + H+ + Diphosphate  (cytosol)
   Genes: NQ556_RS14610 [WP_008368677_1]

48. Ribonucleoside-diphosphate reductase (ADP), EC 1.17.4.1
   ADP + Reduced thioredoxin => DADP + H2O + Oxidized thioredoxin  (cytosol)
   Genes: trxA [WP_008373101_1]

49. Ribonucleoside-diphosphate reductase (GDP), EC 1.17.4.1
   GDP + Reduced thioredoxin => DGDP + H2O + Oxidized thioredoxin  (cytosol)
   Genes: trxA [WP_008373101_1]

50. Ribonucleoside-diphosphate reductase (UDP), EC 1.17.4.1
   Reduced thioredoxin + UDP => DUDP + H2O + Oxidized thioredoxin  (cytosol)
   Genes: trxA [WP_008373101_1]

51. Ribonucleoside triphosphate reductase  ATP, EC 1.17.4.2
   ATP + Reduced thioredoxin => DATP + H2O + Oxidized thioredoxin  (cytosol)
   Genes: nrdD [WP_008374382_1]

52. Ribonucleoside triphosphate reductase  GTP, EC 1.17.4.2
   GTP + Reduced thioredoxin => DGTP + H2O + Oxidized thioredoxin  (cytosol)
   Genes: nrdD [WP_008374382_1]

53. Nucleoside triphosphate tripolyhydrolase, EC 3.1.5.1
   DGTP + H2O => Deoxyguanosine + Inorganic triphosphate  (cytosol)
   Genes: NQ556_RS10290 [WP_008374884_1]

54. Ribonucleoside triphosphate reductase  CTP, EC 1.17.4.2
   CTP + Reduced thioredoxin => DCTP + H2O + Oxidized thioredoxin  (cytosol)
   Genes: nrdD [WP_008374382_1]

55. Uridine kinase  ATPUridine, EC 2.7.1.48
   ATP + Uridine => ADP + H+ + UMP  (cytosol)
   Genes: NQ556_RS10265 [WP_008374896_1]

56. Uridine kinase (GTP:Uridine), EC 2.7.1.48
   GTP + Uridine => GDP + H+ + UMP  (cytosol)
   Genes: NQ556_RS10265 [WP_008374896_1]